One subsystem of TanL1_transposed_filled_constrained (YahyaFarooqi/AntiGEM), a genome-scale metabolic model of Bacillus subtilis subsp. subtilis str. 168: 8 reactions and 10 genes.
The model file names no subsystems; reactions are grouped by the subsystem or pathway that their identifiers have in BiGG, VMH, KEGG or MetaCyc, so a group may be only a fragment of its pathway.

1. Alkaline phosphatase  Dihydroneopterin, EC 3.1.3.1
   2-Amino-4-hydroxy-6-(erythro-1,2,3-trihydroxypropyl)dihydropteridine triphosphate + 3 H2O => Dihydroneopterin + 2 H+ + 3 Phosphate  (cytosol)
   Genes: phoA or phoB

2. Glycolaldehyde dehydrogenase, EC 1.2.1.21
   Glycolaldehyde + H2O + NAD+ => Glycolate + 2 H+ + NADH  (cytosol)
   Genes: aldY or aldX or dhaS

3. 2-amino-4-hydroxy-6-hydroxymethyldihydropteridine diphosphokinase
   2 Amino 4 hydroxy 6 hydroxymethyl 7 8 dihydropteridine + ATP => 2 Amino 4 hydroxy 6 hydroxymethyl 7 8 dihydropteridine diphosphate + AMP + H+  (cytosol)
   Genes: folK

4. Dihydropteroate synthase, EC 2.5.1.15
   2 Amino 4 hydroxy 6 hydroxymethyl 7 8 dihydropteridine diphosphate + 4-Aminobenzoate => Dihydropteroate + Diphosphate  (cytosol)
   Genes: folP

5. Methylenetetrahydrofolate dehydrogenase (NADP), EC 1.5.1.5
   5,10-Methylenetetrahydrofolate + NADP+ => 5,10-Methenyltetrahydrofolate + NADPH  (cytosol)
   Genes: folD

6. Methenyltetrahydrofolate cyclohydrolase, EC 3.5.4.9, 1.5.1.15
   H2O + 5,10-Methenyltetrahydrofolate => 10-Formyltetrahydrofolate + H+  (cytosol)
   Genes: folD

7. Formyltetrahydrofolate deformylase, EC 3.5.1.10
   10-Formyltetrahydrofolate + H2O => Formate + H+ + 5,6,7,8-Tetrahydrofolate  (cytosol)
   Genes: purU

8. 5 10 methylenetetrahydrofolatereductase  NADPH, EC 1.5.1.20
   2 H+ + 5,10-Methylenetetrahydrofolate + NADPH => 5-Methyltetrahydrofolate + NADP+  (cytosol)
   Genes: samT

Subsystem: Folate Metabolism